A KEGG organism pathway
Organism: Treponema phagedenis (Prokaryotes > Bacteria > Spirochaetota > Treponema)
The steps and any description are KEGG's general ones. This genome's genes are matched to them by orthology.

[Reaction sequence 1]
Step 1: Acetyl-CoA <=> Acetyl phosphate. Acetyl-CoA + Orthophosphate <=> CoA + Acetyl phosphate (R00230, EC 2.3.1.8). Catalysed by phosphate acetyltransferase: pta (FUT81_01405).
Step 2: Acetyl phosphate <=> Acetate. ATP + Acetate <=> ADP + Acetyl phosphate (R00315, EC 2.7.2.1). Catalysed by acetate kinase: FUT81_13675.

[Reaction sequence 2 (genes listed for only part of it)]
Step 1: CO2 + D-Ribulose 1,5-bisphosphate <=> 3-Phospho-D-glycerate. Reaction R00024. No gene is listed for this step.
Step 2: 3-Phospho-D-glycerate <=> 3-Phospho-D-glyceroyl phosphate. ATP + 3-Phospho-D-glycerate <=> ADP + 3-Phospho-D-glyceroyl phosphate (R01512, EC 2.7.2.3). Catalysed by phosphoglycerate kinase: FUT81_11360.
Step 3: 3-Phospho-D-glyceroyl phosphate <=> D-Glyceraldehyde 3-phosphate. D-Glyceraldehyde 3-phosphate + Orthophosphate + NAD+ <=> 3-Phospho-D-glyceroyl phosphate + NADH + H+ (R01061, EC 1.2.1.12). Catalysed by glyceraldehyde 3-phosphate dehydrogenase (phosphorylating): gap (FUT81_10050).
Step 4: D-Glyceraldehyde 3-phosphate <=> Glycerone phosphate (R01015, EC 5.3.1.1). Catalysed by triosephosphate isomerase (TIM): FUT81_11365.
Step 5: D-Glyceraldehyde 3-phosphate + Glycerone phosphate <=> D-Fructose 1,6-bisphosphate. D-Fructose 1,6-bisphosphate <=> Glycerone phosphate + D-Glyceraldehyde 3-phosphate (R01068, EC 4.1.2.13). Catalysed by fructose-bisphosphate aldolase, class II: FUT81_01780, FUT81_04230.
Step 6: D-Fructose 1,6-bisphosphate <=> D-Fructose 6-phosphate. Reaction R00762. No gene is listed for this step.
Step 7: D-Fructose 6-phosphate + D-Glyceraldehyde 3-phosphate <=> D-Erythrose 4-phosphate + D-Xylulose 5-phosphate (R01067, EC 2.2.1.1). Catalysed by transketolase: tkt (FUT81_11610), FUT81_12620, FUT81_12625.
Step 8: D-Erythrose 4-phosphate + Glycerone phosphate <=> Sedoheptulose 1,7-bisphosphate. Sedoheptulose 1,7-bisphosphate <=> Glycerone phosphate + D-Erythrose 4-phosphate (R01829, EC 4.1.2.13). Catalysed by fructose-bisphosphate aldolase, class II: FUT81_01780, FUT81_04230.
Step 9: From the product of step 7: D-Erythrose 4-phosphate + D-Fructose 6-phosphate <=> Sedoheptulose 7-phosphate + D-Glyceraldehyde 3-phosphate. Reaction R08575. No gene is listed for this step.
Step 10: From the product of step 8: Sedoheptulose 1,7-bisphosphate <=> Sedoheptulose 7-phosphate. Reaction R01845. No gene is listed for this step.
Step 11: Sedoheptulose 7-phosphate + D-Glyceraldehyde 3-phosphate <=> D-Ribose 5-phosphate + D-Xylulose 5-phosphate (R01641, EC 2.2.1.1). Catalysed by transketolase: tkt, FUT81_12620, FUT81_12625.
Step 12: D-Ribose 5-phosphate <=> D-Ribulose 5-phosphate (R01056, EC 5.3.1.6). Catalysed by ribose 5-phosphate isomerase A: rpiA (FUT81_03355).
Step 13: From the product of step 11: D-Xylulose 5-phosphate <=> D-Ribulose 5-phosphate. D-Ribulose 5-phosphate <=> D-Xylulose 5-phosphate (R01529, EC 5.1.3.1). Catalysed by ribulose-phosphate 3-epimerase: rpe (FUT81_09095).
Step 14: D-Ribulose 5-phosphate <=> D-Ribulose 1,5-bisphosphate. Reaction R01523. No gene is listed for this step.

[Reaction sequence 3 (genes listed for only part of it)]
Step 1: beta-D-Glucose 6-phosphate <=> D-Glucono-1,5-lactone 6-phosphate. Reaction R02736 or R10907. No gene is listed for this step.
Step 2: D-Glucono-1,5-lactone 6-phosphate <=> 6-Phospho-D-gluconate. Reaction R02035. No gene is listed for this step.
Step 3: 6-Phospho-D-gluconate <=> D-Ribulose 5-phosphate. Reaction R01528 or R10221. No gene is listed for this step.
Step 4: D-Ribulose 5-phosphate <=> D-Xylulose 5-phosphate. Reaction R01529 (rpe), as in step 13 of reaction sequence 2.
Step 5: From the product of step 3: D-Ribulose 5-phosphate <=> D-Ribose 5-phosphate. Reaction R01056 (rpiA), as in step 12 of reaction sequence 2.
Step 6: D-Ribose 5-phosphate + D-Xylulose 5-phosphate <=> Sedoheptulose 7-phosphate + D-Glyceraldehyde 3-phosphate. Reaction R01641 (tkt, FUT81_12620, FUT81_12625), as in step 11 of reaction sequence 2.
Step 7: Sedoheptulose 7-phosphate + D-Glyceraldehyde 3-phosphate <=> D-Erythrose 4-phosphate + D-Fructose 6-phosphate. Reaction R08575. No gene is listed for this step.
Step 8: D-Erythrose 4-phosphate + D-Xylulose 5-phosphate <=> D-Fructose 6-phosphate + D-Glyceraldehyde 3-phosphate. Reaction R01067 (tkt, FUT81_12620, FUT81_12625), as in step 7 of reaction sequence 2.
Step 9: D-Fructose 6-phosphate <=> alpha-D-Glucose 6-phosphate. alpha-D-Glucose 6-phosphate <=> D-Fructose 6-phosphate (R13199, EC 5.3.1.9). Catalysed by glucose-6-phosphate isomerase: FUT81_13840.
Step 10: alpha-D-Glucose 6-phosphate <=> beta-D-Glucose 6-phosphate (R02739, EC 5.3.1.9). Catalysed by glucose-6-phosphate isomerase: FUT81_13840.

[Reaction sequence 4 (genes listed for only part of it)]
Step 1: Ascorbate <=> L-Ascorbate 6-phosphate. Protein N(pi)-phospho-L-histidine + Ascorbate <=> Protein histidine + L-Ascorbate 6-phosphate (R07671, EC 2.7.1.194). Catalysed by ascorbate PTS system EIIA or EIIAB component: FUT81_09375; ascorbate PTS system EIIB component: FUT81_09405, FUT81_12610; ascorbate PTS system EIIC component: FUT81_09410, FUT81_12615.
Step 2: L-Ascorbate 6-phosphate <=> 3-Dehydro-L-gulonate 6-phosphate. L-Ascorbate 6-phosphate + H2O <=> 3-Dehydro-L-gulonate 6-phosphate (R07677, EC 3.1.1.-). Catalysed by L-ascorbate 6-phosphate lactonase: ulaG (FUT81_09420).
Step 3: 3-Dehydro-L-gulonate 6-phosphate <=> L-Xylulose 5-phosphate. Reaction R07125. No gene is listed for this step.
Step 4: L-Xylulose 5-phosphate <=> L-Ribulose 5-phosphate. L-Ribulose 5-phosphate <=> L-Xylulose 5-phosphate (R03244, EC 5.1.3.22). Catalysed by L-ribulose-5-phosphate 3-epimerase: FUT81_09385.
Step 5: L-Ribulose 5-phosphate <=> D-Xylulose 5-phosphate (R05850, EC 5.1.3.4). Catalysed by L-ribulose-5-phosphate 4-epimerase: FUT81_09390.

[Reaction sequence 5 (genes listed for only part of it)]
Step 1: D-Gluconic acid <=> 2-Dehydro-3-deoxy-D-gluconate. Reaction R01538. No gene is listed for this step.
Step 2: 2-Dehydro-3-deoxy-D-gluconate <=> 2-Dehydro-3-deoxy-6-phospho-D-gluconate. ATP + 2-Dehydro-3-deoxy-D-gluconate <=> ADP + 2-Dehydro-3-deoxy-6-phospho-D-gluconate (R01541, EC 2.7.1.45). Catalysed by 2-dehydro-3-deoxygluconokinase: FUT81_03535.
Step 3: 2-Dehydro-3-deoxy-6-phospho-D-gluconate <=> D-Glyceraldehyde 3-phosphate + Pyruvate (R05605, EC 4.1.2.14). Catalysed by 2-dehydro-3-deoxyphosphogluconate aldolase / (4S)-4-hydroxy-2-oxoglutarate aldolase: eda (FUT81_03530).
Step 4: D-Glyceraldehyde 3-phosphate <=> 3-Phospho-D-glyceroyl phosphate. Reaction R01061 (gap), as in step 3 of reaction sequence 2.
Step 5: 3-Phospho-D-glyceroyl phosphate <=> 3-Phospho-D-glycerate. Reaction R01512 (FUT81_11360), as in step 2 of reaction sequence 2.

[Further reactions]
- Acetoacetyl-CoA <=> Acetyl-CoA. 2 Acetyl-CoA <=> CoA + Acetoacetyl-CoA (R00238, EC 2.3.1.9). Catalysed by acetyl-CoA C-acetyltransferase: FUT81_12015.
- Acetaldehyde <=> Acetyl-CoA. Acetaldehyde + CoA + NAD+ <=> Acetyl-CoA + NADH + H+ (R00228, EC 1.2.1.10). Catalysed by acetaldehyde dehydrogenase / alcohol dehydrogenase: adhE (FUT81_00280).
- Acetyl-CoA <=> Pyruvate. 2 Reduced ferredoxin + Acetyl-CoA + CO2 + 2 H+ <=> 2 Oxidized ferredoxin + Pyruvate + CoA (R01196, EC 1.2.7.1). Catalysed by pyruvate-ferredoxin/flavodoxin oxidoreductase: nifJ (FUT81_05565), nifJ (FUT81_09695).
- Acetyl-CoA <=> Pyruvate. Pyruvate + CoA + Oxidized flavodoxin <=> Acetyl-CoA + CO2 + Reduced flavodoxin (R10866, EC 1.2.8.1). Catalysed by pyruvate-ferredoxin/flavodoxin oxidoreductase: nifJ.
- Pyruvate <=> Phosphoenolpyruvate. ATP + Pyruvate + Orthophosphate <=> AMP + Phosphoenolpyruvate + Diphosphate (R00206, EC 2.7.9.1). Catalysed by pyruvate, orthophosphate dikinase: FUT81_07585, FUT81_08760.
- (R)-3-Hydroxybutanoyl-CoA <=> Crotonoyl-CoA. (R)-3-Hydroxybutanoyl-CoA <=> Crotonoyl-CoA + H2O (R03027, EC 4.2.1.55). Catalysed by 3-hydroxybutyryl-CoA dehydratase: FUT81_15400.
- 2-Oxoglutarate <=> L-Glutamate. L-Glutamate + NADP+ + H2O <=> 2-Oxoglutarate + Ammonia + NADPH + H+ (R00248, EC 1.4.1.13). Catalysed by glutamate synthase (NADPH) small chain: gltA (FUT81_08570).
- Glycine <=> L-Serine. 5,10-Methylenetetrahydrofolate + Glycine + H2O <=> Tetrahydrofolate + L-Serine (R00945, EC 2.1.2.1). Catalysed by glycine hydroxymethyltransferase: FUT81_05845.
- D-Glycerate <=> 2-Phospho-D-glycerate. D-Glycerate + ATP <=> 2-Phospho-D-glycerate + ADP (R08572, EC 2.7.1.165). Catalysed by glycerate 2-kinase: FUT81_08080.
- 2-Phospho-D-glycerate <=> Phosphoenolpyruvate. 2-Phospho-D-glycerate <=> Phosphoenolpyruvate + H2O (R00658, EC 4.2.1.11). Catalysed by enolase 1/2/3: eno (FUT81_00830).
- (3S)-3-Hydroxyadipyl-CoA <=> 3-Oxoadipyl-CoA. (3S)-3-Hydroxyadipyl-CoA + NAD+ <=> 3-Oxoadipyl-CoA + NADH + H+ (R06941, EC 1.1.1.157). Catalysed by 3-hydroxybutyryl-CoA dehydrogenase: FUT81_12000.
- Formate + Tetrahydrofolate <=> 10-Formyltetrahydrofolate. Tetrahydrofolate + Formate + ATP <=> ADP + Orthophosphate + 10-Formyltetrahydrofolate (R00943, EC 6.3.4.3). Catalysed by formate--tetrahydrofolate ligase: FUT81_11920.
- 10-Formyltetrahydrofolate <=> 5,10-Methenyltetrahydrofolate. 5,10-Methenyltetrahydrofolate + H2O <=> 10-Formyltetrahydrofolate + H+ (R01655, EC 3.5.4.9). Catalysed by methylenetetrahydrofolate dehydrogenase (NADP+) / methenyltetrahydrofolate cyclohydrolase: FUT81_14920.
- 5,10-Methenyltetrahydrofolate <=> 5,10-Methylenetetrahydrofolate. 5,10-Methylenetetrahydrofolate + NADP+ <=> 5,10-Methenyltetrahydrofolate + NADPH (R01220, EC 1.5.1.5). Catalysed by methylenetetrahydrofolate dehydrogenase (NADP+) / methenyltetrahydrofolate cyclohydrolase: FUT81_14920.
- 4-Phospho-L-aspartate <=> L-Aspartate 4-semialdehyde. L-Aspartate 4-semialdehyde + Orthophosphate + NADP+ <=> 4-Phospho-L-aspartate + NADPH + H+ (R02291, EC 1.2.1.11). Catalysed by aspartate-semialdehyde dehydrogenase: FUT81_04125.
- D-Galacturonate <=> D-Tagaturonate (R01983, EC 5.3.1.12). Catalysed by glucuronate isomerase: uxaC (FUT81_00195).
- 3-Oxopropanoate <=> Acetyl-CoA. 3-Oxopropanoate + CoA + NAD+ <=> Acetyl-CoA + CO2 + NADH + H+ (R00705, EC 1.2.1.18, 1.2.1.27). Catalysed by malonate-semialdehyde dehydrogenase (acetylating) / methylmalonate-semialdehyde dehydrogenase: FUT81_07240.
- 3-Oxopropanoate <=> Acetyl-CoA. 3-Oxopropanoate + CoA + NADP+ <=> Acetyl-CoA + CO2 + NADPH + H+ (R00706, EC 1.2.1.18). Catalysed by malonate-semialdehyde dehydrogenase (acetylating) / methylmalonate-semialdehyde dehydrogenase: FUT81_07240.
- D-Fructose 6-phosphate <=> D-Fructose 1,6-bisphosphate. ATP + D-Fructose 6-phosphate <=> ADP + D-Fructose 1,6-bisphosphate (R00756, EC 2.7.1.11). Catalysed by 6-phosphofructokinase 1: FUT81_05415; ATP-dependent phosphofructokinase / diphosphate-dependent phosphofructokinase: FUT81_01185.
- Acetaldehyde <=> Acetate. Acetaldehyde + NAD+ + H2O <=> Acetate + NADH + H+ (R00710, EC 1.2.1.3). Catalysed by aldehyde dehydrogenase (NAD+): FUT81_01075.
- Pyruvate <=> Phosphoenolpyruvate. ATP + Pyruvate <=> ADP + Phosphoenolpyruvate (R00200, EC 2.7.1.40). Catalysed by pyruvate kinase: pyk (FUT81_11155).
- 3-Phosphonopyruvate <=> Phosphonoacetaldehyde. 3-Phosphonopyruvate <=> Phosphonoacetaldehyde + CO2 (R04053, EC 4.1.1.82). Catalysed by phosphonopyruvate decarboxylase: aepY (FUT81_06850).
- Pyruvate <=> Acetyl-CoA. Acetyl-CoA + Formate <=> CoA + Pyruvate (R00212, EC 2.3.1.54). Catalysed by formate C-acetyltransferase: pflB (FUT81_12445).
- (S)-3-Hydroxybutanoyl-CoA <=> Acetoacetyl-CoA. (S)-3-Hydroxybutanoyl-CoA + NADP+ <=> Acetoacetyl-CoA + NADPH + H+ (R01976, EC 1.1.1.157). Catalysed by 3-hydroxybutyryl-CoA dehydrogenase: FUT81_12000.
- Oxaloacetate <=> Phosphoenolpyruvate. GTP + Oxaloacetate <=> GDP + Phosphoenolpyruvate + CO2 (R00431, EC 4.1.1.32). Catalysed by phosphoenolpyruvate carboxykinase (GTP): FUT81_13770.
- Oxaloacetate <=> Phosphoenolpyruvate. ITP + Oxaloacetate <=> IDP + Phosphoenolpyruvate + CO2 (R00726, EC 4.1.1.32). Catalysed by phosphoenolpyruvate carboxykinase (GTP): FUT81_13770.
- L-Glutamate <=> L-Glutamine. 2 L-Glutamate + NADP+ <=> L-Glutamine + 2-Oxoglutarate + NADPH + H+ (R00114, EC 1.4.1.13). Catalysed by glutamate synthase (NADPH) small chain: gltA.
- L-Glutamate <=> 2-Oxoglutarate. L-Glutamate + NAD+ + H2O <=> 2-Oxoglutarate + Ammonia + NADH + H+ (R00243, EC 1.4.1.2). Catalysed by glutamate dehydrogenase: FUT81_13915.
- L-Glutamate <=> L-Glutamyl-tRNA(Glu). tRNA(Glu) + L-Glutamate + ATP <=> L-Glutamyl-tRNA(Glu) + Diphosphate + AMP (R05578, EC 6.1.1.17). Catalysed by glutamyl-tRNA synthetase: FUT81_00140.
- D-Fructose 6-phosphate <=> D-Fructose 1,6-bisphosphate. Diphosphate + D-Fructose 6-phosphate <=> Orthophosphate + D-Fructose 1,6-bisphosphate (R00764, EC 2.7.1.90). Catalysed by diphosphate-dependent phosphofructokinase: FUT81_10830; ATP-dependent phosphofructokinase / diphosphate-dependent phosphofructokinase: FUT81_01185.
- D-Ribose 5-phosphate <=> 5-Phospho-alpha-D-ribose 1-diphosphate. ATP + D-Ribose 5-phosphate <=> AMP + 5-Phospho-alpha-D-ribose 1-diphosphate (R01049, EC 2.7.6.1). Catalysed by ribose-phosphate pyrophosphokinase: prs (FUT81_00985).
- Glutaconyl-1-CoA <=> Crotonoyl-CoA. Glutaconyl-1-CoA <=> Crotonoyl-CoA + CO2 (R03028, EC 7.2.4.5). Catalysed by glutaconyl-CoA decarboxylase subunit alpha: FUT81_01915; carboxybiotin decarboxylase: FUT81_01900, FUT81_06575; glutaconyl-CoA/methylmalonyl-CoA decarboxylase subunit gamma: FUT81_01895; glutaconyl-CoA/methylmalonyl-CoA decarboxylase subunit delta: FUT81_01890.
- L-Serine <=> 5,10-Methylenetetrahydromethanopterin. L-Serine + 5,6,7,8-Tetrahydromethanopterin <=> 5,10-Methylenetetrahydromethanopterin + Glycine + H2O (R09099, EC 2.1.2.1). Catalysed by glycine hydroxymethyltransferase: FUT81_05845.
- 2-Phospho-D-glycerate <=> 3-Phospho-D-glycerate (R01518, EC 5.4.2.11). Catalysed by 2,3-bisphosphoglycerate-dependent phosphoglycerate mutase: gpmA (FUT81_11380), FUT81_13155.
- alpha-D-Glucose 6-phosphate <=> beta-D-Fructose 6-phosphate (R02740, EC 5.3.1.9). Catalysed by glucose-6-phosphate isomerase: FUT81_13840.
- Acrylic acid <=> Propenoyl-CoA. Acetyl-CoA + Acrylic acid <=> Acetate + Propenoyl-CoA (R05509, EC 2.8.3.12). Catalysed by glutaconate CoA-transferase, subunit B: FUT81_01910.
- Acrylic acid <=> Acrylamide. Acrylic acid + Ammonia <=> Acrylamide + H2O (R05551, EC 3.5.1.4). Catalysed by amidase: FUT81_04195.
- 3'-Phosphoadenylyl sulfate <=> Adenylyl sulfate. 3'-Phosphoadenylyl sulfate + H2O <=> Adenylyl sulfate + Orthophosphate (R00508, EC 3.1.3.7). Catalysed by bifunctional oligoribonuclease and PAP phosphatase NrnA: FUT81_06260.
- Carbamoyl phosphate <=> Ammonia + CO2. ATP + Ammonia + HCO3- <=> ADP + Carbamoyl phosphate + H2O (R00150, EC 2.7.2.2). Catalysed by carbamate kinase: arcC (FUT81_13655).
- Ethanol <=> Acetaldehyde. Ethanol + NAD+ <=> Acetaldehyde + NADH + H+ (R00754, EC 1.1.1.1). Catalysed by acetaldehyde dehydrogenase / alcohol dehydrogenase: adhE.
- D-Fructose 1-phosphate <=> Glycerone phosphate. D-Fructose 1-phosphate <=> Glycerone phosphate + D-Glyceraldehyde (R02568, EC 4.1.2.13). Catalysed by fructose-bisphosphate aldolase, class II: FUT81_01780, FUT81_04230.
- alpha-D-Glucose <=> beta-D-Glucose (R01602, EC 5.1.3.3). Catalysed by aldose 1-epimerase: FUT81_00145.
- beta-D-Glucose <=> beta-D-Glucose 6-phosphate. ATP + beta-D-Glucose <=> ADP + beta-D-Glucose 6-phosphate (R01600, EC 2.7.1.1). Catalysed by hexokinase: FUT81_00670.
- alpha-D-Glucose <=> alpha-D-Glucose 6-phosphate. ATP + alpha-D-Glucose <=> ADP + alpha-D-Glucose 6-phosphate (R01786, EC 2.7.1.1). Catalysed by hexokinase: FUT81_00670.
- D-Glucose 1-phosphate <=> alpha-D-Glucose 6-phosphate (R00959, EC 5.4.2.2). Catalysed by phosphoglucomutase: FUT81_01730, FUT81_06620.
- Butanal <=> Butanoyl-CoA. Butanal + CoA + NAD+ <=> Butanoyl-CoA + NADH + H+ (R01172, EC 1.2.1.10). Catalysed by acetaldehyde dehydrogenase / alcohol dehydrogenase: adhE.
- Butanoyl-CoA <=> Crotonoyl-CoA. Butanoyl-CoA + FAD <=> FADH2 + Crotonoyl-CoA (R01175, EC 1.3.8.1). Catalysed by butyryl-CoA dehydrogenase: FUT81_13575.
- myo-Inositol <=> 2,4,6/3,5-Pentahydroxycyclohexanone. myo-Inositol + NAD+ <=> 2,4,6/3,5-Pentahydroxycyclohexanone + NADH + H+ (R01183, EC 1.1.1.18). Catalysed by myo-inositol 2-dehydrogenase / D-chiro-inositol 1-dehydrogenase: iolG (FUT81_04235), iolG (FUT81_07245).
- 2,4,6/3,5-Pentahydroxycyclohexanone <=> 3D-3,5/4-Trihydroxycyclohexane-1,2-dione. 2,4,6/3,5-Pentahydroxycyclohexanone <=> 3D-3,5/4-Trihydroxycyclohexane-1,2-dione + H2O (R02782, EC 4.2.1.44). Catalysed by inosose dehydratase: iolE (FUT81_07265).
- 3D-3,5/4-Trihydroxycyclohexane-1,2-dione <=> 5-Deoxy-D-glucuronate. 3D-3,5/4-Trihydroxycyclohexane-1,2-dione + H2O <=> 5-Deoxy-D-glucuronate (R08603, EC 3.7.1.22). Catalysed by 3D-(3,5/4)-trihydroxycyclohexane-1,2-dione acylhydrolase (decyclizing): iolD (FUT81_07270).
- 5-Deoxy-D-glucuronate <=> 2-Deoxy-5-keto-D-gluconic acid (R08503, EC 5.3.1.30). Catalysed by 5-deoxy-glucuronate isomerase: FUT81_04220.
- 2-Deoxy-5-keto-D-gluconic acid <=> 2-Deoxy-5-keto-D-gluconic acid 6-phosphate. 2-Deoxy-5-keto-D-gluconic acid + ATP <=> 2-Deoxy-5-keto-D-gluconic acid 6-phosphate + ADP (R05661, EC 2.7.1.92). Catalysed by 5-dehydro-2-deoxygluconokinase: iolC (FUT81_04225).
- Benzoyl phosphate <=> Benzoate. Benzoyl phosphate + H2O <=> Benzoate + Orthophosphate (R01421, EC 3.6.1.7). Catalysed by acylphosphatase: FUT81_09895.
- D-Glucuronate <=> D-Fructuronate (R01482, EC 5.3.1.12). Catalysed by glucuronate isomerase: uxaC.
- O-Phospho-L-homoserine <=> L-Threonine. O-Phospho-L-homoserine + H2O <=> L-Threonine + Orthophosphate (R01466, EC 4.2.3.1). Catalysed by threonine synthase: FUT81_07970, FUT81_14610.
- L-Threonine <=> Glycine. L-Threonine <=> Glycine + Acetaldehyde (R00751, EC 4.1.2.48). Catalysed by threonine aldolase: FUT81_06305, ltaE (FUT81_13945).
- L-Homoserine <=> L-Aspartate 4-semialdehyde. L-Homoserine + NAD+ <=> L-Aspartate 4-semialdehyde + NADH + H+ (R01773, EC 1.1.1.3). Catalysed by homoserine dehydrogenase: FUT81_04120.
- L-Homoserine <=> L-Aspartate 4-semialdehyde. L-Homoserine + NADP+ <=> L-Aspartate 4-semialdehyde + NADPH + H+ (R01775, EC 1.1.1.3). Catalysed by homoserine dehydrogenase: FUT81_04120.
- L-Homoserine <=> O-Succinyl-L-homoserine. Succinyl-CoA + L-Homoserine <=> CoA + O-Succinyl-L-homoserine (R01777, EC 2.3.1.46). Catalysed by homoserine O-succinyltransferase/O-acetyltransferase: metA (FUT81_04130).
- D-Mannonate <=> D-Fructuronate. D-Mannonate + NAD+ <=> D-Fructuronate + NADH + H+ (R02454, EC 1.1.1.57). Catalysed by fructuronate reductase: FUT81_00215.
- D-Fructose <=> D-Fructose 1-phosphate. Protein N(pi)-phospho-L-histidine + D-Fructose <=> Protein histidine + D-Fructose 1-phosphate (R03232, EC 2.7.1.202). Catalysed by fructose PTS system EIIBC or EIIC component: FUT81_12805.
- Butanal <=> 1-Butanol. Butanal + NADH + H+ <=> 1-Butanol + NAD+ (R03544, EC 1.1.1.-). Catalysed by butanol dehydrogenase: FUT81_04020.
- Butanal <=> 1-Butanol. Butanal + NADPH + H+ <=> 1-Butanol + NADP+ (R03545, EC 1.1.1.-). Catalysed by butanol dehydrogenase: FUT81_04020.
- 2-Aminoethylphosphonate <=> Phosphonoacetaldehyde. 2-Aminoethylphosphonate + Pyruvate <=> Phosphonoacetaldehyde + L-Alanine (R04152, EC 2.6.1.37). Catalysed by 2-aminoethylphosphonate-pyruvate transaminase: FUT81_06845.
- Chloroacetaldehyde <=> Chloroacetic acid. Chloroacetaldehyde + NAD+ + H2O <=> Chloroacetic acid + NADH + H+ (R05286, EC 1.2.1.3). Catalysed by aldehyde dehydrogenase (NAD+): FUT81_01075.
- trans-3-Chloro-2-propene-1-ol <=> trans-3-Chloroallyl aldehyde. trans-3-Chloro-2-propene-1-ol + NAD+ <=> trans-3-Chloroallyl aldehyde + NADH + H+ (R05233, EC 1.1.1.1). Catalysed by acetaldehyde dehydrogenase / alcohol dehydrogenase: adhE.
- trans-3-Chloroallyl aldehyde <=> trans-3-Chloroacrylic acid. trans-3-Chloroallyl aldehyde + H2O <=> trans-3-Chloroacrylic acid + 2 H+ (R05237, EC 1.2.1.3). Catalysed by aldehyde dehydrogenase (NAD+): FUT81_01075.
- cis-3-Chloro-2-propene-1-ol <=> cis-3-Chloroallyl aldehyde. cis-3-Chloro-2-propene-1-ol + NAD+ <=> cis-3-Chloroallyl aldehyde + NADH + H+ (R05234, EC 1.1.1.1). Catalysed by acetaldehyde dehydrogenase / alcohol dehydrogenase: adhE.
- cis-3-Chloroallyl aldehyde <=> cis-3-Chloroacrylic acid. cis-3-Chloroallyl aldehyde + H2O <=> cis-3-Chloroacrylic acid + 2 H+ (R05238, EC 1.2.1.3). Catalysed by aldehyde dehydrogenase (NAD+): FUT81_01075.
- Lactoyl-CoA <=> (S)-Lactate. Lactoyl-CoA + Acetate <=> (S)-Lactate + Acetyl-CoA (R05508, EC 2.8.3.1). Catalysed by propionate CoA-transferase: FUT81_15405.
- D-Mannonate <=> 2-Dehydro-3-deoxy-D-gluconate. D-Mannonate <=> 2-Dehydro-3-deoxy-D-gluconate + H2O (R05606, EC 4.2.1.8). Catalysed by mannonate dehydratase: uxuA (FUT81_00220).
- 1-Hydroxymethylnaphthalene <=> 1-Naphthaldehyde. 1-Hydroxymethylnaphthalene + NAD+ <=> 1-Naphthaldehyde + NADH + H+ (R06917, EC 1.1.1.1). Catalysed by acetaldehyde dehydrogenase / alcohol dehydrogenase: adhE.
- (2-Naphthyl)methanol <=> 2-Naphthaldehyde. (2-Naphthyl)methanol + NAD+ <=> 2-Naphthaldehyde + NADH + H+ (R06927, EC 1.1.1.1). Catalysed by acetaldehyde dehydrogenase / alcohol dehydrogenase: adhE.
- 2-Phenylacetamide <=> Phenylacetic acid. 2-Phenylacetamide + H2O <=> Phenylacetic acid + Ammonia (R02540, EC 3.5.1.4). Catalysed by amidase: FUT81_04195.
- Benzamide <=> Benzoate. Benzamide + H2O <=> Benzoate + Ammonia (R05590, EC 3.5.1.4). Catalysed by amidase: FUT81_04195.
- 1D-chiro-Inositol <=> 1-Keto-D-chiro-inositol. 1D-chiro-Inositol + NAD+ <=> 1-Keto-D-chiro-inositol + NADH + H+ (R09951, EC 1.1.1.369). Catalysed by myo-inositol 2-dehydrogenase / D-chiro-inositol 1-dehydrogenase: iolG.

This pathway is Microbial metabolism in diverse environments - Treponema phagedenis.
KEGG pathway tphg01120
Class: Pathway map

[Modules complete in this genome]
- Phosphate acetyltransferase-acetate kinase pathway, acetyl-CoA => acetate (M00579)
